4 hydroxyphenylacetate catabolism in an organism or community that the file does not name
Subsystem of universe_draft (cdanielmachado/carveme), a genome-scale metabolic model of an organism or community that the file does not name. It holds 11 reactions.
The model file names no subsystems; reactions are grouped by the subsystem or pathway that their identifiers have in BiGG, VMH, KEGG or MetaCyc, so a group may be only a fragment of its pathway.

1. 4 hydroxyphenylacetate 3 monooxygenase FADH2 (4HOXPACMOF), EC 1.14.14.9
   FADH2 + O2 + 4-Hydroxyphenylacetate <-> FAD + H2O + 3-4-Dihydroxyphenylacetate  (cytosol)

2. 3 4 dihydroxyphenylacetate 2 3 dioxygenase (DHPDO), EC 1.13.11.15
   O2 + 3-4-Dihydroxyphenylacetate <-> H+ + 2-Hydroxy-5-carboxymethylmuconate-Semialdehyde  (cytosol)

3. 3 4 dihydroxyphenylacetate 2 3 dioxygenase (34DHPACDO), EC 1.13.11.15
   O2 + 3-4-Dihydroxyphenylacetate <-> H+ + 2-Hydroxy-5-carboxymethylmuconate-Semialdehyde  (cytosol)

4. 4 carboxy 2 hydroxymuconate 6 semialdehyde dehydrogenase (CMCMSAD), EC 1.2.1.60
   H2O + NAD+ + 2-Hydroxy-5-carboxymethylmuconate-Semialdehyde <-> 2 H+ + NADH + 5-Carboxymethyl-2-hydroxymuconate  (cytosol)

5. 5 carboxymethyl 2 hydroxymuconate delta isomerase (CMHMI), EC 5.3.3.10
   5-Carboxymethyl-2-hydroxymuconate <-> 5-Carboxy-2-oxohept-3-enedioate  (cytosol)

6. 5 carboxy 2 oxohept 3 enedioate decarboxylation (OPTCCL)
   H+ + 5-Carboxy-2-oxohept-3-enedioate <-> CO2 + 2-Hydroxyhepta-2-4-dienedioate  (cytosol)

7. 2hh24dd hydratase (2HH24DDH)
   H2O + 2-Hydroxyhepta-2-4-dienedioate <-> 4-Hydroxy-2-ketopimelate  (cytosol)

8. 4h2kpi Lyase (4H2KPILY), EC 4.1.2.52
   4-Hydroxy-2-ketopimelate <-> Pyruvate + Succinic semialdehyde  (cytosol)

9. 4 hydroxyphenylacetate 3 monooxygenase nadh (HPA3MO), EC 1.14.14.9
   H+ + NADH + O2 + 4-Hydroxyphenylacetate <-> H2O + NAD+ + 3-4-Dihydroxyphenylacetate  (cytosol)

10. 4 hydroxyphenylacetate 3 monooxygenase FADH2 (4HOXPACMOF_1), EC 1.14.14.9
   FADH2 + O2 + 4 Hydroxyphenylacetic acid C8H8O3 <-> FAD + H2O + 3-4-Dihydroxyphenylacetate  (cytosol)

11. 4 hydroxyphenylacetate 3 monooxygenase nadh (4HOXPACMON), EC 1.14.14.9
   H+ + NADH + O2 + 4 Hydroxyphenylacetic acid C8H8O3 <-> H2O + NAD+ + 3-4-Dihydroxyphenylacetate  (cytosol)